One subsystem of 84521.17 (emmamglass/ProbioticsAndWomensHealth), a genome-scale metabolic model of Dolosicoccus paucivorans: 3 reactions and 4 genes.
The model file names no subsystems; reactions are grouped by the subsystem or pathway that their identifiers have in BiGG, VMH, KEGG or MetaCyc, so a group may be only a fragment of its pathway.
The model names genes by KEGG entries, such as mfv:Mfer_0336. These are probably homologs, not this organism's own genes.

reaction | equation | compartment | EC | gene rule | PMID
UDP-N-acetylmuramate:L-alanine ligase (ADP-forming) | ATP + L-Alanine + UDP-MurNAc → UDP-N-acetylmuramoyl-L-alanine + ADP + Phosphate + H+ | cytosol | 6.3.2.8 | mfv:Mfer_0336 or abae:CL176_03210 | -
UDP-N-acetylmuramoyl-L-alanine:D-glutamate ligase(ADP-forming) | D-Glutamate + UDP-N-acetylmuramoyl-L-alanine + ATP → UDP-N-acetylmuramoyl-L-alanyl-D-glutamate + ADP + Phosphate + H+ | cytosol | 6.3.2.9 | adc:FOC79_01175 | -
Glutamate Racemase | L-Glutamate ⇌ D-Glutamate | cytosol | 5.1.1.3 | adc:FOC79_00940 | -

Genes: mfv:Mfer_0336, abae:CL176_03210, adc:FOC79_01175, adc:FOC79_00940

Subsystem: D-Glutamine and D-glutamate metabolism